Reactions with no subsystem in Cellulosilyticum lentocellum DSM 5427
Subsystem of Cellulosilyticum lentocellum DSM 5427 (cgj-tang/MAMBO_MCMC_run), a genome-scale metabolic model of Cellulosilyticum lentocellum DSM 5427. It holds 8 reactions and 12 genes.

1. O-Acetyl-L-homoserine acetate-lyase, EC 2.5.1.49
   O-Acetyl-L-homoserine + Reduced thioredoxin + thiosulfate(2-) <-> acetate + H+ + L-homocysteine + Sulfite + Oxidized thioredoxin  (cytosol)
   Genes: g.2732.peg.1938 or g.2732.peg.238

2. 4-carboxymuconolactone decarboxylase, EC 4.1.1.44
   2-Carboxy-2,5-dihydro-5-oxofuran-2-acetate + H+ -> 5-Oxo-4,5-dihydrofuran-2-acetate + CO2  (cytosol)
   Genes: g.2732.peg.349

3. S lactate acetaldehyde lyase formate forming, irreversible
   (S)-lactate -> acetaldehyde + Formate  (cytosol)
   Genes: g.2732.peg.2661

4. Nitrogenase, EC 1.19.6.1
   16 ATP + 8 Reduced ferredoxin + 16 H2O + 2 Nitrogen -> 16 ADP + 8 Oxidized ferredoxin + 2 Hydrogen + 12 H+ + 4 Ammonium + 16 phosphate  (cytosol)
   Genes: g.2732.peg.2070 or g.2732.peg.2054 or g.2732.peg.2196

5. Stearoyl-glycerol-3-phosphate O-acyltransferase
   Glycerol 3-phosphate + Stearoyl-CoA (n-C18:0CoA) -> 1-octadecanoyl-sn-glycerol 3-phosphate + CoA  (cytosol)
   Genes: g.2732.peg.299 and g.2732.peg.802

6. ATP:(R)-glycerate 3-phosphotransferase Glycine, serine and threonine metabolism EC:2.7.1.31
   ATP + D-glycerate -> 3-Phospho-D-glycerate + ADP + H+  (cytosol)
   Genes: g.2732.peg.701 or g.2732.peg.216

7. Formamidopyrimidine nucleoside triphosphate 7,8-8,9-dihydrolase Folate biosynthesis EC:3.5.4.16
   Formamidopyrimidine nucleoside triphosphate + H2O -> 2,5-Diaminopyrimidine nucleoside triphosphate + Formate + H+  (cytosol)
   Genes: g.2732.peg.3523

8. biomass0
   0.0079397 10-Formyltetrahydrofolate + 0.0079397 2-Demethylmenaquinone 8 + 0.0079397 5-Methyltetrahydrofolate + 0.0079397 acyl carrier protein + 0.0018061 Peptidoglycan polymer (n subunits) + 0.0079397 Adenosylcobalamin + 0.0018061 Anteisoheptadecanoyllipoteichoic acid (n=24), linked, unsubstituted + 0.0018061 Anteisoheptadecanoyllipoteichoic acid (n=24), linked, N-acetyl-D-glucosamine + 0.0018061 Anteisoheptadecanoyllipoteichoic acid (n=24), linked, D-alanine substituted + 0.0018061 Anteisoheptadecanoyllipoteichoic acid (n=24), linked, glucose substituted + 0.26756 L-alanine + 0.0079397 S-Adenosyl-L-methionine + 0.1934 L-argininium(1+) + 0.14833 L-asparagine + 0.14833 L-aspartate(1-) + 41.2914 ATP + 0.0079397 calcium(2+) + 0.0079397 Chloride + 0.0085871 cardiolipin (tetraoctadecanoyl, n-C18:0) + 0.0085871 cardiolipin (14-methyl-hexadecanoyl, anteiso-C17) + 0.0085871 cardiolipin (15-methyl-hexadecanoyl, iso-C17) + 0.0079397 CoA + 0.0079397 Co2+ + 0.026124 CTP + 0.0079397 Cu2+ + 0.056954 L-cysteine + 0.017683 dATP + 0.0091945 dCTP + 0.0091945 dGTP + DNA replication + 0.017683 dTTP + 0.0079397 FAD + 0.0079397 Fe2+ + 0.0079397 Fe3+ + 0.26101 L-glutamine + 0.26101 L-glutamate(1-) + 0.40933 Glycine + 0.0018061 glycerol teichoic acid (n=45), linked, unsubstituted + 0.0018061 glycerol teichoic acid (n=45), linked, D-ala substituted + 0.0018061 glycerol teichoic acid (n=45), linked, glucose substituted + 0.0079397 Reduced glutathione + 0.042403 GTP + 41.257 H+ + 0.081948 L-histidine + 0.0018061 Isoheptadecanoyllipoteichoic acid (n=24), linked, unsubstituted + 0.0018061 Isoheptadecanoyllipoteichoic acid (n=24), linked, N-acetyl-D-glucosamine + 0.0018061 Isoheptadecanoyllipoteichoic acid (n=24), linked, D-alanine substituted + 0.0018061 Isoheptadecanoyllipoteichoic acid (n=24), linked, glucose substituted + 0.27043 L-isoleucine + 0.0079397 potassium + 0.34746 L-leucine + 0.3237 L-lysinium(1+) + 0.1135 L-methionine + 0.0079397 magnesium + 0.0079397 Mn2+ + 0.0079397 Menaquinone 8 + 0.0079397 NAD+ + 0.0079397 NADP+ + 0.0085871 phosphatidylethanolamine (dioctadecanoyl, n-C18:0) + 0.0085871 Phosphatidylethanolamine (14-methyl-hexadecanoyl, anteiso-C17) + 0.0085871 Phosphatidylethanolamine (15-methyl-hexadecanoyl, iso-C17) + 0.0085871 Phosphatidylglycerol (dioctadecanoyl, n-C18:0) + 0.0085871 Phosphatidylglycerol (14-methyl-hexadecanoyl, anteiso-C17) + 0.0085871 Phosphatidylglycerol (15-methyl-hexadecanoyl, iso-C17) + 0.17619 L-phenylalanine + 0.0079397 Protoheme + 0.16103 L-proline + Protein biosynthesis + 0.0079397 Putrescine + 0.0079397 Pyridoxal 5'-phosphate + 0.0079397 Ubiquinone-8 + 0.0079397 Riboflavin + RNA transcription + 0.21675 L-serine + 0.0079397 Siroheme + 0.0079397 sulfate + 0.0079397 Spermidine + 0.0018061 Stearoyllipoteichoic acid (n=24), linked, unsubstituted + 0.0018061 Stearoyllipoteichoic acid (n=24), linked, N-acetyl-D-glucosamine + 0.0018061 Stearoyllipoteichoic acid (n=24), linked, D-alanine substituted + 0.0018061 Stearoyllipoteichoic acid (n=24), linked, glucose substituted + 0.0018061 minor teichoic acid (acetylgalactosamine glucose phosphate, n=30) + 0.0079397 5,6,7,8-Tetrahydrofolate + 0.0079397 Thiamine diphosphate + 0.18684 L-threonine + 0.054496 L-tryptophan + 0.11104 L-tyrosine + 0.0018061 Undecaprenyl diphosphate + 0.028225 UTP + 0.30772 L-valine + 0.0079397 Zinc -> 0.0072242 Peptidoglycan polymer (n-1 subunits) + 41.257 ADP + 0.0079397 apoprotein + Produced biomass + 0.0079397 Cobinamide + 0.0079397 5,6-Dimethylbenzimidazole + 45.354 H2O + 41.2491 phosphate + 0.1849 Diphosphate  (cytosol)

Genes: g.2732.peg.1938, g.2732.peg.238, g.2732.peg.349, g.2732.peg.2661, g.2732.peg.2070, g.2732.peg.2054, g.2732.peg.2196, g.2732.peg.299, g.2732.peg.802, g.2732.peg.701, g.2732.peg.216, g.2732.peg.3523